Cardiolipin Biosynthesis CL(15:0/18:0/a-21:0/25:0) (SMP0299868)

Organism: Mus musculus
Category: Metabolite Pathway / Metabolic

Description
Cardiolipin (CL) is an important component of the inner mitochondrial membrane where it constitutes about 20% of the total lipid composition. It is essential for the optimal function of numerous enzymes that are involved in mitochondrial energy metabolism (Wikipedia). Cardiolipin biosynthesis occurs mainly in the mitochondria, but there also exists an alternative synthesis route for CDP-diacylglycerol that takes place in the endoplasmic reticulum. This second route may supplement this pathway. All membrane-localized enzymes are coloured dark green in the image. First, dihydroxyacetone phosphate (or glycerone phosphate) from glycolysis is used by the cytosolic enzyme glycerol-3-phosphate dehydrogenase [NAD(+)] to synthesize sn-glycerol 3-phosphate. Second, the mitochondrial outer membrane enzyme glycerol-3-phosphate acyltransferase esterifies an acyl-group to the sn-1 position of sn-glycerol 3-phosphate to form 1-acyl-sn-glycerol 3-phosphate (lysophosphatidic acid or LPA). Third, the enzyme 1-acyl-sn-glycerol-3-phosphate acyltransferase converts LPA into phosphatidic acid (PA or 1,2-diacyl-sn-glycerol 3-phosphate) by esterifying an acyl-group to the sn-2 position of the glycerol backbone. PA is then transferred to the inner mitochondrial membrane to continue cardiolipin synthesis. Fourth, magnesium-dependent phosphatidate cytidylyltransferase catalyzes the conversion of PA into CDP-diacylglycerol. Fifth, CDP-diacylglycerol--glycerol-3-phosphate 3-phosphatidyltransferase synthesizes phosphatidylglycerophosphate (PGP). Sixth, phosphatidylglycerophosphatase and protein-tyrosine phosphatase dephosphorylates PGP to form phosphatidylglycerol (PG). Last, cardiolipin synthase catalyzes the synthesis of cardiolipin by transferring a phosphatidyl group from a second CDP-diacylglycerol to PG. It requires a divalent metal cation cofactor.

References
PMID 3027100, PMID 3755721, PMID 3015943, PMID 1721057, PMID 16682971, PMID 16141072